One subsystem of wMC1 (hongzhonglu/digital_cell_course), a genome-scale metabolic model of Saccharomyces cerevisiae S288C: 3162 reactions and 378 genes (part 7 of 19).
The model file names no subsystems; reactions are grouped by the subsystem or pathway that their identifiers have in BiGG, VMH, KEGG or MetaCyc, so a group may be only a fragment of its pathway.

- mannosylinositol phosphorylceramide D (C24) [Golgi] + 1-phosphatidyl-1D-myo-inositol (1-18:1, 2-16:1) [Golgi membrane] + 2.81436e-07 prot_P38954 [cytoplasm] => inositol phosphomannosylinositol phosphoceramide D (C24) [Golgi] + diglyceride (1-18:1, 2-16:1) [Golgi membrane]. inositolphosphotransferase (PI (1-18:1, 2-16:1) MIPC-D (C24)) (No1), encoded by IPT1 [YDR072C].
- mannosylinositol phosphorylceramide D (C24) [Golgi] + 1-phosphatidyl-1D-myo-inositol (1-16:0, 2-18:1) [Golgi membrane] + 2.81436e-07 prot_P38954 [cytoplasm] => inositol phosphomannosylinositol phosphoceramide D (C24) [Golgi] + diglyceride (1-16:0, 2-18:1) [Golgi membrane]. inositolphosphotransferase (PI (1-16:0, 2-18:1) MIPC-D (C24)) (No1), encoded by IPT1 [YDR072C].
- mannosylinositol phosphorylceramide D (C24) [Golgi] + 1-phosphatidyl-1D-myo-inositol (1-16:1, 2-18:1) [Golgi membrane] + 2.81436e-07 prot_P38954 [cytoplasm] => inositol phosphomannosylinositol phosphoceramide D (C24) [Golgi] + diglyceride (1-16:1, 2-18:1) [Golgi membrane]. inositolphosphotransferase (PI (1-16:1, 2-18:1) MIPC-D (C24)) (No1), encoded by IPT1 [YDR072C].
- mannosylinositol phosphorylceramide D (C24) [Golgi] + 1-phosphatidyl-1D-myo-inositol (1-18:0, 2-18:1) [Golgi membrane] + 2.81436e-07 prot_P38954 [cytoplasm] => inositol phosphomannosylinositol phosphoceramide D (C24) [Golgi] + diglyceride (1-18:0, 2-18:1) [Golgi membrane]. inositolphosphotransferase (PI (1-18:0, 2-18:1) MIPC-D (C24)) (No1), encoded by IPT1 [YDR072C].
- mannosylinositol phosphorylceramide D (C24) [Golgi] + 1-phosphatidyl-1D-myo-inositol (1-18:1, 2-18:1) [Golgi membrane] + 2.81436e-07 prot_P38954 [cytoplasm] => inositol phosphomannosylinositol phosphoceramide D (C24) [Golgi] + diglyceride (1-18:1, 2-18:1) [Golgi membrane]. inositolphosphotransferase (PI (1-18:1, 2-18:1) MIPC-D (C24)) (No1), encoded by IPT1 [YDR072C].
- 3.91788e-06 prot_P35206 [cytoplasm] + 3.91788e-06 prot_P33300 [cytoplasm] + pmet_r_0755 [Golgi] => GDP [Golgi] + mannosylinositol phosphorylceramide D (C24) [Golgi]. MIPC synthase (No2), encoded by CSG2 [YBR036C] and SUR1 [YPL057C].
- 0.00298686 prot_P35206 [cytoplasm] + 0.00298686 prot_P38287 [cytoplasm] + pmet_r_0756 [Golgi] => GDP [Golgi] + mannosylinositol phosphorylceramide D (C26) [Golgi]. MIPC synthase (No1), encoded by CSG2 [YBR036C] and CSH1 [YBR161W].
- mannosylinositol phosphorylceramide D (C26) [Golgi] => 1.13246 mannosylinositol phosphorylceramide backbone [Golgi] + 0.284483 C18:0 chain [cytoplasm] + 0.396698 C26:0 chain [cytoplasm]. mannosylinositol phosphorylceramide D (C26) [Golgi] SLIME rxn, no gene assigned.
- mannosylinositol phosphorylceramide D (C26) [Golgi] => mannosylinositol phosphorylceramide D (C26) [endoplasmic reticulum]. MIPC transport, no gene assigned.
- mannosylinositol phosphorylceramide D (C26) [endoplasmic reticulum] => mannosylinositol phosphorylceramide D (C26) [Golgi]. MIPC transport (reversible), no gene assigned.
- mannosylinositol phosphorylceramide D (C26) [Golgi] + 1-phosphatidyl-1D-myo-inositol (1-16:0, 2-16:1) [Golgi membrane] + 2.81436e-07 prot_P38954 [cytoplasm] => inositol phosphomannosylinositol phosphoceramide D (C26) [Golgi] + diglyceride (1-16:0, 2-16:1) [Golgi membrane]. inositolphosphotransferase (PI (1-16:0, 2-16:1) MIPC-D (C26)) (No1), encoded by IPT1 [YDR072C].
- inositol phosphomannosylinositol phosphoceramide D (C26) [Golgi] => 1.37458 inositol phosphomannosylinositol phosphoceramide backbone [Golgi] + 0.284483 C18:0 chain [cytoplasm] + 0.396698 C26:0 chain [cytoplasm]. inositol phosphomannosylinositol phosphoceramide D (C26) [Golgi] SLIME rxn, no gene assigned.
- inositol phosphomannosylinositol phosphoceramide D (C26) [Golgi] => inositol phosphomannosylinositol phosphoceramide D (C26) [endoplasmic reticulum]. M(IP)2C transport, no gene assigned.
- inositol phosphomannosylinositol phosphoceramide D (C26) [endoplasmic reticulum] => inositol phosphomannosylinositol phosphoceramide D (C26) [Golgi]. M(IP)2C transport (reversible), no gene assigned.
- mannosylinositol phosphorylceramide D (C26) [Golgi] + 1-phosphatidyl-1D-myo-inositol (1-16:1, 2-16:1) [Golgi membrane] + 2.81436e-07 prot_P38954 [cytoplasm] => inositol phosphomannosylinositol phosphoceramide D (C26) [Golgi] + diglyceride (1-16:1, 2-16:1) [Golgi membrane]. inositolphosphotransferase (PI (1-16:1, 2-16:1) MIPC-D (C26)) (No1), encoded by IPT1 [YDR072C].
- mannosylinositol phosphorylceramide D (C26) [Golgi] + 1-phosphatidyl-1D-myo-inositol (1-18:0, 2-16:1) [Golgi membrane] + 2.81436e-07 prot_P38954 [cytoplasm] => inositol phosphomannosylinositol phosphoceramide D (C26) [Golgi] + diglyceride (1-18:0, 2-16:1) [Golgi membrane]. inositolphosphotransferase (PI (1-18:0, 2-16:1) MIPC-D (C26)) (No1), encoded by IPT1 [YDR072C].
- mannosylinositol phosphorylceramide D (C26) [Golgi] + 1-phosphatidyl-1D-myo-inositol (1-18:1, 2-16:1) [Golgi membrane] + 2.81436e-07 prot_P38954 [cytoplasm] => inositol phosphomannosylinositol phosphoceramide D (C26) [Golgi] + diglyceride (1-18:1, 2-16:1) [Golgi membrane]. inositolphosphotransferase (PI (1-18:1, 2-16:1) MIPC-D (C26)) (No1), encoded by IPT1 [YDR072C].
- mannosylinositol phosphorylceramide D (C26) [Golgi] + 1-phosphatidyl-1D-myo-inositol (1-16:0, 2-18:1) [Golgi membrane] + 2.81436e-07 prot_P38954 [cytoplasm] => inositol phosphomannosylinositol phosphoceramide D (C26) [Golgi] + diglyceride (1-16:0, 2-18:1) [Golgi membrane]. inositolphosphotransferase (PI (1-16:0, 2-18:1) MIPC-D (C26)) (No1), encoded by IPT1 [YDR072C].
- mannosylinositol phosphorylceramide D (C26) [Golgi] + 1-phosphatidyl-1D-myo-inositol (1-16:1, 2-18:1) [Golgi membrane] + 2.81436e-07 prot_P38954 [cytoplasm] => inositol phosphomannosylinositol phosphoceramide D (C26) [Golgi] + diglyceride (1-16:1, 2-18:1) [Golgi membrane]. inositolphosphotransferase (PI (1-16:1, 2-18:1) MIPC-D (C26)) (No1), encoded by IPT1 [YDR072C].
- mannosylinositol phosphorylceramide D (C26) [Golgi] + 1-phosphatidyl-1D-myo-inositol (1-18:0, 2-18:1) [Golgi membrane] + 2.81436e-07 prot_P38954 [cytoplasm] => inositol phosphomannosylinositol phosphoceramide D (C26) [Golgi] + diglyceride (1-18:0, 2-18:1) [Golgi membrane]. inositolphosphotransferase (PI (1-18:0, 2-18:1) MIPC-D (C26)) (No1), encoded by IPT1 [YDR072C].
- mannosylinositol phosphorylceramide D (C26) [Golgi] + 1-phosphatidyl-1D-myo-inositol (1-18:1, 2-18:1) [Golgi membrane] + 2.81436e-07 prot_P38954 [cytoplasm] => inositol phosphomannosylinositol phosphoceramide D (C26) [Golgi] + diglyceride (1-18:1, 2-18:1) [Golgi membrane]. inositolphosphotransferase (PI (1-18:1, 2-18:1) MIPC-D (C26)) (No1), encoded by IPT1 [YDR072C].
- 3.91788e-06 prot_P35206 [cytoplasm] + 3.91788e-06 prot_P33300 [cytoplasm] + pmet_r_0756 [Golgi] => GDP [Golgi] + mannosylinositol phosphorylceramide D (C26) [Golgi]. MIPC synthase (No2), encoded by CSG2 [YBR036C] and SUR1 [YPL057C].
- pmet_r_0761 [mitochondrion] + 0.00126263 prot_P40360 [cytoplasm] => coenzyme A [mitochondrion] + H+ [mitochondrion] + N-acetyl-L-glutamate [mitochondrion]. N-acteylglutamate synthase (No1), encoded by ARG2 [YJL071W].
- N-acetyl-L-glutamate [mitochondrion] => N-acetyl-L-glutamate [cytoplasm]. N-acetyl-L-glutamate transport (reversible), no gene assigned.
- N-acetyl-L-glutamate [cytoplasm] => N-acetyl-L-glutamate [mitochondrion]. N-acetyl-L-glutamate transport, no gene assigned.
- N-acetyl-L-glutamate [cytoplasm] => N-acetyl-L-glutamate [extracellular]. N-acetyl-L-glutamate transport (reversible), no gene assigned.
- N-acetyl-L-glutamate [extracellular] => N-acetyl-L-glutamate [cytoplasm]. N-acetyl-L-glutamate transport, no gene assigned.
- pmet_r_0761 [mitochondrion] + 0.00126263 prot_Q04728 [cytoplasm] => coenzyme A [mitochondrion] + H+ [mitochondrion] + N-acetyl-L-glutamate [mitochondrion]. N-acteylglutamate synthase (No2), encoded by ARG7 [YMR062C].
- 0.000330688 prot_P32622 [cytoplasm] + pmet_r_0766 [mitochondrion] => ADP [mitochondrion] + H+ [mitochondrion] + NADP(+) [mitochondrion]. NAD kinase (No1), encoded by YEF1 [YEL041W].
- 0.000103648 prot_P21373 [cytoplasm] + pmet_r_0766 [mitochondrion] => ADP [mitochondrion] + H+ [mitochondrion] + NADP(+) [mitochondrion]. NAD kinase (No2), encoded by UTR1 [YJR049C].
- pmet_r_0766 [mitochondrion] + 0.000330688 prot_Q06892 [cytoplasm] => ADP [mitochondrion] + H+ [mitochondrion] + NADP(+) [mitochondrion]. NAD kinase (No3), encoded by POS5 [YPL188W].
- pmet_r_0767 [nucleus] + 1.72533e-06 prot_P06700 [cytoplasm] => ADP-ribose [nucleus] + H+ [nucleus] + nicotinamide [nucleus]. NAD nucleosidase nuclear (No1), encoded by SIR2 [YDL042C].
- nicotinamide [nucleus] => nicotinamide [cytoplasm]. nicotinamide diffusion (reversible), no gene assigned.
- nicotinamide [cytoplasm] => nicotinamide [nucleus]. nicotinamide diffusion, no gene assigned.
- pmet_r_0767 [nucleus] + 1.72533e-06 prot_P53688 [cytoplasm] => ADP-ribose [nucleus] + H+ [nucleus] + nicotinamide [nucleus]. NAD nucleosidase nuclear (No2), encoded by HST4 [YDR191W].
- pmet_r_0767 [nucleus] + 1.72533e-06 prot_P53685 [cytoplasm] => ADP-ribose [nucleus] + H+ [nucleus] + nicotinamide [nucleus]. NAD nucleosidase nuclear (No3), encoded by HST1 [YOL068C].
- pmet_r_0767 [nucleus] + 1.72533e-06 prot_P53687 [cytoplasm] => ADP-ribose [nucleus] + H+ [nucleus] + nicotinamide [nucleus]. NAD nucleosidase nuclear (No4), encoded by HST3 [YOR025W].
- pmet_r_0767 [nucleus] + 1.72533e-06 prot_P53686 [cytoplasm] => ADP-ribose [nucleus] + H+ [nucleus] + nicotinamide [nucleus]. NAD nucleosidase nuclear (No5), encoded by HST2 [YPL015C].
- H+ [cytoplasm] + NADH [cytoplasm] + ubiquinone-6 [mitochondrion] => pmet_r_0770 [cytoplasm]. NADH dehydrogenase, cytosolic/mitochondrial (arm), encoded by NDE2 [YDL085W] or NDE1 [YMR145C].
- pmet_r_0770 [cytoplasm] + 5.55556e-07 prot_Q07500 [cytoplasm] => NAD [cytoplasm] + ubiquinol-6 [mitochondrion]. NADH dehydrogenase, cytosolic/mitochondrial (No1), encoded by NDE2 [YDL085W].
- pmet_r_0770 [cytoplasm] + 5.55556e-07 prot_P40215 [cytoplasm] => NAD [cytoplasm] + ubiquinol-6 [mitochondrion]. NADH dehydrogenase, cytosolic/mitochondrial (No2), encoded by NDE1 [YMR145C].
- 1.72533e-05 prot_P32622 [cytoplasm] + pmet_r_0772 [mitochondrion] => ADP [mitochondrion] + H+ [mitochondrion] + NADPH [mitochondrion]. NADH kinase mitochondrial (No1), encoded by YEF1 [YEL041W].
- 0.000103648 prot_P21373 [cytoplasm] + pmet_r_0772 [mitochondrion] => ADP [mitochondrion] + H+ [mitochondrion] + NADPH [mitochondrion]. NADH kinase mitochondrial (No2), encoded by UTR1 [YJR049C].
- 1.72533e-05 prot_Q06892 [cytoplasm] + pmet_r_0772 [mitochondrion] => ADP [mitochondrion] + H+ [mitochondrion] + NADPH [mitochondrion]. NADH kinase mitochondrial (No3), encoded by POS5 [YPL188W].
- H+ [mitochondrion] + NADH [mitochondrion] + ubiquinone-6 [mitochondrion] + 5.55556e-07 prot_P32340 [cytoplasm] => NAD [mitochondrion] + ubiquinol-6 [mitochondrion]. NADH:ubiquinone oxidoreductase (No1), encoded by NDI1 [YML120C].
- pmet_r_0784 [nucleus] + 0.00011526 prot_P53204 [cytoplasm] => diphosphate [nucleus] + NAD [nucleus]. nicotinamide-nucleotide adenylyltransferase (No1), encoded by NMA2 [YGR010W].
- 0.00011526 prot_Q06178 [cytoplasm] + pmet_r_0784 [nucleus] => diphosphate [nucleus] + NAD [nucleus]. nicotinamide-nucleotide adenylyltransferase (No2), encoded by NMA1 [YLR328W].
- H2O [Golgi] + UDP [Golgi] + 7.25268e-08 prot_P32621 [cytoplasm] => H+ [Golgi] + phosphate [Golgi] + UMP [Golgi]. nucleoside diphosphatase (No1), encoded by GDA1 [YEL042W].
- GDP [Golgi] + H2O [Golgi] + 7.25268e-08 prot_P32621 [cytoplasm] => GMP [Golgi] + H+ [Golgi] + phosphate [Golgi]. nucleoside-diphosphatase (GDP), Golgi (No1), encoded by GDA1 [YEL042W].
- GDP-alpha-D-mannose [cytoplasm] + GMP [Golgi] => GDP-alpha-D-mannose [Golgi] + GMP [cytoplasm]. GDP-mannose antiport, encoded by VRG4 [YGL225W].
- GDP-alpha-D-mannose [Golgi] => GDP-alpha-D-mannose [cytoplasm]. GDP-alpha-D-mannose transport (reversible), no gene assigned.
- GDP-alpha-D-mannose [cytoplasm] => GDP-alpha-D-mannose [Golgi]. GDP-alpha-D-mannose transport, no gene assigned.
- GMP [cytoplasm] + H+ [cytoplasm] => H+ [extracellular] + GMP [extracellular]. GMP transport via proton symport (reversible), no gene assigned.
- H+ [extracellular] + GMP [extracellular] => GMP [cytoplasm] + H+ [cytoplasm]. GMP transport via proton symport, no gene assigned.
- 0.000957854 prot_P21524 [cytoplasm] + pmet_r_0975 [nucleus] => dADP [nucleus] + H2O [nucleus] + TRX1 disulphide [nucleus]. ribonucleotide reductase (No1), encoded by RNR1 [YER070W].
- dADP [nucleus] => dADP [cytoplasm]. dADP transport (reversible), no gene assigned.
- dADP [cytoplasm] => dADP [nucleus]. dADP transport, no gene assigned.
- 0.000957854 prot_P49723 [cytoplasm] + pmet_r_0975 [nucleus] => dADP [nucleus] + H2O [nucleus] + TRX1 disulphide [nucleus]. ribonucleotide reductase (No2), encoded by RNR4 [YGR180C].
- 0.000957854 prot_P21672 [cytoplasm] + pmet_r_0975 [nucleus] => dADP [nucleus] + H2O [nucleus] + TRX1 disulphide [nucleus]. ribonucleotide reductase (No3), encoded by RNR3 [YIL066C].
- 0.000957854 prot_P09938 [cytoplasm] + pmet_r_0975 [nucleus] => dADP [nucleus] + H2O [nucleus] + TRX1 disulphide [nucleus]. ribonucleotide reductase (No4), encoded by RNR2 [YJL026W].
- 0.000957854 prot_P21524 [cytoplasm] + pmet_r_0977 [nucleus] => dCDP [nucleus] + H2O [nucleus] + TRX1 disulphide [nucleus]. ribonucleotide reductase (No1), encoded by RNR1 [YER070W].
- dCDP [nucleus] => dCDP [cytoplasm]. dCDP transport (reversible), no gene assigned.
- dCDP [cytoplasm] => dCDP [nucleus]. dCDP transport, no gene assigned.
- 0.000957854 prot_P49723 [cytoplasm] + pmet_r_0977 [nucleus] => dCDP [nucleus] + H2O [nucleus] + TRX1 disulphide [nucleus]. ribonucleotide reductase (No2), encoded by RNR4 [YGR180C].
- 0.000957854 prot_P21672 [cytoplasm] + pmet_r_0977 [nucleus] => dCDP [nucleus] + H2O [nucleus] + TRX1 disulphide [nucleus]. ribonucleotide reductase (No3), encoded by RNR3 [YIL066C].
- 0.000957854 prot_P09938 [cytoplasm] + pmet_r_0977 [nucleus] => dCDP [nucleus] + H2O [nucleus] + TRX1 disulphide [nucleus]. ribonucleotide reductase (No4), encoded by RNR2 [YJL026W].
- 0.000957854 prot_P21524 [cytoplasm] + pmet_r_0979 [nucleus] => dGDP [nucleus] + H2O [nucleus] + TRX1 disulphide [nucleus]. ribonucleotide reductase (No1), encoded by RNR1 [YER070W].
- dGDP [nucleus] => dGDP [cytoplasm]. dGDP transport (reversible), no gene assigned.
- dGDP [cytoplasm] => dGDP [nucleus]. dGDP transport, no gene assigned.
- 0.000957854 prot_P49723 [cytoplasm] + pmet_r_0979 [nucleus] => dGDP [nucleus] + H2O [nucleus] + TRX1 disulphide [nucleus]. ribonucleotide reductase (No2), encoded by RNR4 [YGR180C].
- 0.000957854 prot_P21672 [cytoplasm] + pmet_r_0979 [nucleus] => dGDP [nucleus] + H2O [nucleus] + TRX1 disulphide [nucleus]. ribonucleotide reductase (No3), encoded by RNR3 [YIL066C].
- 0.000957854 prot_P09938 [cytoplasm] + pmet_r_0979 [nucleus] => dGDP [nucleus] + H2O [nucleus] + TRX1 disulphide [nucleus]. ribonucleotide reductase (No4), encoded by RNR2 [YJL026W].
- pmet_r_0993 [endoplasmic reticulum] + 0.000180375 prot_Q3E790 [cytoplasm] + 0.000180375 prot_P40970 [cytoplasm] + 0.000180375 prot_P25045 [cytoplasm] => 3-ketosphinganine [endoplasmic reticulum] + carbon dioxide [endoplasmic reticulum] + coenzyme A [endoplasmic reticulum]. serine palmitotransferase (No1), encoded by TSC3 [YBR058C-A] and LCB2 [YDR062W] and LCB1 [YMR296C].
- pmet_r_0993 [endoplasmic reticulum] + 0.000180375 prot_P40970 [cytoplasm] + 0.000180375 prot_P25045 [cytoplasm] => 3-ketosphinganine [endoplasmic reticulum] + carbon dioxide [endoplasmic reticulum] + coenzyme A [endoplasmic reticulum]. serine palmitotransferase (No2), encoded by LCB2 [YDR062W] and LCB1 [YMR296C].
- pmet_r_1004 [endoplasmic reticulum] + 3.33467e-07 prot_P47013 [cytoplasm] => phosphate [endoplasmic reticulum] + phytosphingosine [endoplasmic reticulum]. sphingoid base-phosphate phosphatase (phytosphingosine 1-phosphate) (No1), encoded by LCB3 [YJL134W].
- phytosphingosine [endoplasmic reticulum] => 0.317513 long-chain base backbone [endoplasmic reticulum] + 0.284483 C18:0 chain [cytoplasm]. phytosphingosine [endoplasmic reticulum] SLIME rxn, no gene assigned.
- long-chain base backbone [endoplasmic reticulum] => long-chain base backbone [cytoplasm]. long-chain base transport, no gene assigned.
- pmet_r_1004 [endoplasmic reticulum] + 3.33467e-07 prot_P23501 [cytoplasm] => phosphate [endoplasmic reticulum] + phytosphingosine [endoplasmic reticulum]. sphingoid base-phosphate phosphatase (phytosphingosine 1-phosphate) (No2), encoded by YSR3 [YKR053C].
- 3.33467e-07 prot_P47013 [cytoplasm] + pmet_r_1005 [endoplasmic reticulum] => phosphate [endoplasmic reticulum] + sphinganine [endoplasmic reticulum]. sphingoid base-phosphate phosphatase (sphinganine 1-phosphatase) (No1), encoded by LCB3 [YJL134W].
- sphinganine [endoplasmic reticulum] => 0.302521 long-chain base backbone [endoplasmic reticulum] + 0.284483 C18:0 chain [cytoplasm]. sphinganine [endoplasmic reticulum] SLIME rxn, no gene assigned.
- 3.33467e-07 prot_P23501 [cytoplasm] + pmet_r_1005 [endoplasmic reticulum] => phosphate [endoplasmic reticulum] + sphinganine [endoplasmic reticulum]. sphingoid base-phosphate phosphatase (sphinganine 1-phosphatase) (No2), encoded by YSR3 [YKR053C].
- pmet_r_1006 [endoplasmic reticulum] + 0.00650533 prot_Q06147 [cytoplasm] => ADP [endoplasmic reticulum] + H+ [endoplasmic reticulum] + phytosphingosine 1-phosphate [endoplasmic reticulum]. sphingolipid long chain base kinase (phytosphingosine) (No1), encoded by LCB5 [YLR260W].
- phytosphingosine 1-phosphate [endoplasmic reticulum] => 0.397493 long-chain base phosphate backbone [endoplasmic reticulum] + 0.284483 C18:0 chain [cytoplasm]. phytosphingosine 1-phosphate [endoplasmic reticulum] SLIME rxn, no gene assigned.
- long-chain base phosphate backbone [endoplasmic reticulum] => long-chain base phosphate backbone [cytoplasm]. long-chain base phosphate transport, no gene assigned.
- pmet_r_1006 [endoplasmic reticulum] + 0.00650533 prot_Q12246 [cytoplasm] => ADP [endoplasmic reticulum] + H+ [endoplasmic reticulum] + phytosphingosine 1-phosphate [endoplasmic reticulum]. sphingolipid long chain base kinase (phytosphingosine) (No2), encoded by LCB4 [YOR171C].
- 0.00650533 prot_Q06147 [cytoplasm] + pmet_r_1007 [endoplasmic reticulum] => ADP [endoplasmic reticulum] + H+ [endoplasmic reticulum] + sphinganine 1-phosphate [endoplasmic reticulum]. sphingolipid long chain base kinase (sphinganine) (No1), encoded by LCB5 [YLR260W].
- sphinganine 1-phosphate [endoplasmic reticulum] => 0.380485 long-chain base phosphate backbone [endoplasmic reticulum] + 0.284483 C18:0 chain [cytoplasm]. sphinganine 1-phosphate [endoplasmic reticulum] SLIME rxn, no gene assigned.
- 0.00650533 prot_Q12246 [cytoplasm] + pmet_r_1007 [endoplasmic reticulum] => ADP [endoplasmic reticulum] + H+ [endoplasmic reticulum] + sphinganine 1-phosphate [endoplasmic reticulum]. sphingolipid long chain base kinase (sphinganine) (No2), encoded by LCB4 [YOR171C].
- pmet_r_1021 [mitochondrion] + 1.66334e-06 prot_P37298 [cytoplasm] + 1.66334e-06 prot_P47052 [cytoplasm] + 1.66334e-06 prot_P33421 [cytoplasm] + 1.66334e-06 prot_P21801 [cytoplasm] => fumarate [mitochondrion] + ubiquinol-6 [mitochondrion]. succinate dehydrogenase (ubiquinone-6) (No1), encoded by SDH4 [YDR178W] and SDH9 [YJL045W] and SDH3 [YKL141W] and SDH2 [YLL041C].
- fumarate [mitochondrion] + succinate [cytoplasm] => fumarate [cytoplasm] + succinate [mitochondrion]. succinate-fumarate transport, encoded by SFC1 [YJR095W].
- fumarate [cytoplasm] => fumarate [extracellular]. formate transport (reversible), no gene assigned.
- fumarate [extracellular] => fumarate [cytoplasm]. formate transport, no gene assigned.
- NAD [mitochondrion] + succinate [mitochondrion] + 4.22155e-07 prot_P21375 [cytoplasm] => fumarate [mitochondrion] + H+ [mitochondrion] + NADH [mitochondrion]. succinate:NAD+ oxidoreductase (No1), encoded by OSM1 [YJR051W].
- FADH2 [mitochondrion] + fumarate [mitochondrion] + 1.80375e-05 prot_P32614 [cytoplasm] => FAD [mitochondrion] + succinate [mitochondrion]. fumarate reductase (No1), encoded by FRD1 [YEL047C].
- FAD [mitochondrion] + succinate [mitochondrion] + 1.80375e-05 prot_P32614 [cytoplasm] => FADH2 [mitochondrion] + fumarate [mitochondrion]. fumarate reductase (reversible) (No1), encoded by FRD1 [YEL047C].
- fumarate [mitochondrion] + H+ [mitochondrion] + NADH [mitochondrion] + 4.22155e-07 prot_P21375 [cytoplasm] => NAD [mitochondrion] + succinate [mitochondrion]. succinate:NAD+ oxidoreductase (reversible) (No1), encoded by OSM1 [YJR051W].
- pmet_r_1021 [mitochondrion] + 1.66334e-06 prot_P37298 [cytoplasm] + 1.66334e-06 prot_P33421 [cytoplasm] + 1.66334e-06 prot_P21801 [cytoplasm] + 1.66334e-06 prot_Q00711 [cytoplasm] => fumarate [mitochondrion] + ubiquinol-6 [mitochondrion]. succinate dehydrogenase (ubiquinone-6) (No2), encoded by SDH4 [YDR178W] and SDH3 [YKL141W] and SDH1 [YKL148C] and SDH2 [YLL041C].
- pmet_r_1021 [mitochondrion] + 1.66334e-06 prot_P47052 [cytoplasm] + 1.66334e-06 prot_P33421 [cytoplasm] + 1.66334e-06 prot_P21801 [cytoplasm] + 1.66334e-06 prot_Q06236 [cytoplasm] => fumarate [mitochondrion] + ubiquinol-6 [mitochondrion]. succinate dehydrogenase (ubiquinone-6) (No3), encoded by SHH4 [YLR164W] and SDH9 [YJL045W] and SDH3 [YKL141W] and SDH2 [YLL041C].
- 2.90259e-07 prot_P22803 [cytoplasm] + pmet_r_1037 [nucleus] + 2.90259e-07 prot_P40553 [cytoplasm] => 2 H2O [nucleus] + TRX1 disulphide [nucleus]. thioredoxin (No1), encoded by TRX2 [YGR209C] and DOT5 [YIL010W].
- 2.90259e-07 prot_P22217 [cytoplasm] + pmet_r_1037 [nucleus] + 2.90259e-07 prot_P40553 [cytoplasm] => 2 H2O [nucleus] + TRX1 disulphide [nucleus]. thioredoxin (No2), encoded by DOT5 [YIL010W] and TRX1 [YLR043C].
- 8.34168e-06 prot_P25372 [cytoplasm] + pmet_r_1039 [mitochondrion] + 8.34168e-06 prot_P38816 [cytoplasm] => NADP(+) [mitochondrion] + TRX1 [mitochondrion]. thioredoxin reductase (NADPH) (No1), encoded by TRX3 [YCR083W] and TRR2 [YHR106W].
- hydrogen peroxide [mitochondrion] + TRX1 [mitochondrion] + 2.90259e-07 prot_P34227 [cytoplasm] + 2.90259e-07 prot_P25372 [cytoplasm] => 2 H2O [mitochondrion] + TRX1 disulphide [mitochondrion]. hydrogen peroxide reductase (thioredoxin) (No1), encoded by PRX1 [YBL064C] and TRX3 [YCR083W].
- 3.08642e-07 prot_P41921 [cytoplasm] + 3.08642e-07 prot_P25372 [cytoplasm] + pmet_r_1039 [mitochondrion] => NADP(+) [mitochondrion] + TRX1 [mitochondrion]. thioredoxin reductase (NADPH) (No2), encoded by TRX3 [YCR083W] and GLR1 [YPL091W].
- 0.000102881 prot_P25358 [cytoplasm] + pmet_r_2157 [endoplasmic reticulum membrane] => carbon dioxide [endoplasmic reticulum membrane] + coenzyme A [endoplasmic reticulum membrane] + 3-oxoicosanoyl-CoA [endoplasmic reticulum membrane]. elongase II or III (3-oxoicosanoyl-CoA) (No1), encoded by ELO2 [YCR034W].
- pmet_r_2157 [endoplasmic reticulum membrane] + 0.000102881 prot_P40319 [cytoplasm] => carbon dioxide [endoplasmic reticulum membrane] + coenzyme A [endoplasmic reticulum membrane] + 3-oxoicosanoyl-CoA [endoplasmic reticulum membrane]. elongase II or III (3-oxoicosanoyl-CoA) (No2), encoded by ELO3 [YLR372W].
- 0.000102881 prot_P25358 [cytoplasm] + pmet_r_2158 [endoplasmic reticulum membrane] => carbon dioxide [endoplasmic reticulum membrane] + coenzyme A [endoplasmic reticulum membrane] + 3-oxodocosanoyl-CoA [endoplasmic reticulum membrane]. elongase II or III (3-oxodocosanoyl-CoA) (No1), encoded by ELO2 [YCR034W].
- 0.000102881 prot_P40319 [cytoplasm] + pmet_r_2158 [endoplasmic reticulum membrane] => carbon dioxide [endoplasmic reticulum membrane] + coenzyme A [endoplasmic reticulum membrane] + 3-oxodocosanoyl-CoA [endoplasmic reticulum membrane]. elongase II or III (3-oxodocosanoyl-CoA) (No2), encoded by ELO3 [YLR372W].
- 0.000102881 prot_P25358 [cytoplasm] + pmet_r_2159 [endoplasmic reticulum membrane] => carbon dioxide [endoplasmic reticulum membrane] + coenzyme A [endoplasmic reticulum membrane] + 3-oxotetracosanoyl-CoA [endoplasmic reticulum membrane]. elongase II or III (3-oxotetracosanoyl-CoA) (No1), encoded by ELO2 [YCR034W].
- 0.000102881 prot_P40319 [cytoplasm] + pmet_r_2159 [endoplasmic reticulum membrane] => carbon dioxide [endoplasmic reticulum membrane] + coenzyme A [endoplasmic reticulum membrane] + 3-oxotetracosanoyl-CoA [endoplasmic reticulum membrane]. elongase II or III (3-oxotetracosanoyl-CoA) (No2), encoded by ELO3 [YLR372W].
- pmet_r_2195 [endoplasmic reticulum membrane] + 0.00957854 prot_P47912 [cytoplasm] => myristoyl-CoA [endoplasmic reticulum membrane] + AMP [endoplasmic reticulum membrane] + diphosphate [endoplasmic reticulum membrane]. fatty-acid--CoA ligase (tetradecanoate), ER membrane (No1), encoded by FAA4 [YMR246W].
- myristoyl-CoA [endoplasmic reticulum membrane] => myristoyl-CoA [cytoplasm]. myristoyl-CoA transport, cytoplasm-ER membrane (reversible), no gene assigned.
- myristoyl-CoA [cytoplasm] => myristoyl-CoA [endoplasmic reticulum membrane]. myristoyl-CoA transport, cytoplasm-ER membrane, no gene assigned.
- myristoyl-CoA [cytoplasm] => myristoyl-CoA [lipid particle]. myristoyl-CoA transport, cytoplasm-lipid particle, no gene assigned.
- myristoyl-CoA [lipid particle] => myristoyl-CoA [cytoplasm]. myristoyl-CoA transport, cytoplasm-lipid particle (reversible), no gene assigned.
- 0.00957854 prot_P30624 [cytoplasm] + pmet_r_2195 [endoplasmic reticulum membrane] => myristoyl-CoA [endoplasmic reticulum membrane] + AMP [endoplasmic reticulum membrane] + diphosphate [endoplasmic reticulum membrane]. fatty-acid--CoA ligase (tetradecanoate), ER membrane (No2), encoded by FAA1 [YOR317W].
- 0.00957854 prot_P47912 [cytoplasm] + pmet_r_2196 [endoplasmic reticulum membrane] => palmitoyl-CoA [endoplasmic reticulum membrane] + AMP [endoplasmic reticulum membrane] + diphosphate [endoplasmic reticulum membrane]. fatty-acid--CoA ligase (hexadecanoate), ER membrane (No1), encoded by FAA4 [YMR246W].
- palmitoyl-CoA [endoplasmic reticulum membrane] => palmitoyl-CoA [cytoplasm]. palmitoyl-CoA transport, cytoplasm-ER membrane (reversible), no gene assigned.
- palmitoyl-CoA [cytoplasm] => palmitoyl-CoA [endoplasmic reticulum]. palmitoyl-CoA transport, no gene assigned.
- palmitoyl-CoA [endoplasmic reticulum] => palmitoyl-CoA [cytoplasm]. palmitoyl-CoA transport (reversible), no gene assigned.
- palmitoyl-CoA [cytoplasm] => palmitoyl-CoA [endoplasmic reticulum membrane]. palmitoyl-CoA transport, cytoplasm-ER membrane, no gene assigned.
- palmitoyl-CoA [cytoplasm] => palmitoyl-CoA [lipid particle]. palmitoyl-CoA transport, cytoplasm-lipid particle, no gene assigned.
- palmitoyl-CoA [lipid particle] => palmitoyl-CoA [cytoplasm]. palmitoyl-CoA transport, cytoplasm-lipid particle (reversible), no gene assigned.
- 0.00957854 prot_P30624 [cytoplasm] + pmet_r_2196 [endoplasmic reticulum membrane] => palmitoyl-CoA [endoplasmic reticulum membrane] + AMP [endoplasmic reticulum membrane] + diphosphate [endoplasmic reticulum membrane]. fatty-acid--CoA ligase (hexadecanoate), ER membrane (No2), encoded by FAA1 [YOR317W].
- 0.00957854 prot_P47912 [cytoplasm] + pmet_r_2197 [endoplasmic reticulum membrane] => palmitoleoyl-CoA(4-) [endoplasmic reticulum membrane] + AMP [endoplasmic reticulum membrane] + diphosphate [endoplasmic reticulum membrane]. fatty-acid--CoA ligase (hexadecenoate), ER membrane (No1), encoded by FAA4 [YMR246W].
- palmitoleoyl-CoA(4-) [endoplasmic reticulum membrane] => palmitoleoyl-CoA(4-) [cytoplasm]. palmitoleoyl-CoA transport, cytoplasm-ER membrane (reversible), no gene assigned.
- palmitoleoyl-CoA(4-) [cytoplasm] => palmitoleoyl-CoA(4-) [endoplasmic reticulum membrane]. palmitoleoyl-CoA transport, cytoplasm-ER membrane, no gene assigned.
- palmitoleoyl-CoA(4-) [cytoplasm] => palmitoleoyl-CoA(4-) [lipid particle]. palmitoleoyl-CoA transport, cytoplasm-lipid particle, no gene assigned.
- palmitoleoyl-CoA(4-) [lipid particle] => palmitoleoyl-CoA(4-) [cytoplasm]. palmitoleoyl-CoA transport, cytoplasm-lipid particle (reversible), no gene assigned.
- palmitoleoyl-CoA(4-) [cytoplasm] => palmitoleoyl-CoA(4-) [mitochondrial membrane]. palmitoleoyl-CoA transport, cytoplasm-mitochondrial membrane, no gene assigned.
- palmitoleoyl-CoA(4-) [mitochondrial membrane] => palmitoleoyl-CoA(4-) [cytoplasm]. palmitoleoyl-CoA transport, cytoplasm-mitochondrial membrane (reversible), no gene assigned.
- 0.00957854 prot_P30624 [cytoplasm] + pmet_r_2197 [endoplasmic reticulum membrane] => palmitoleoyl-CoA(4-) [endoplasmic reticulum membrane] + AMP [endoplasmic reticulum membrane] + diphosphate [endoplasmic reticulum membrane]. fatty-acid--CoA ligase (hexadecenoate), ER membrane (No2), encoded by FAA1 [YOR317W].
- 0.00957854 prot_P47912 [cytoplasm] + pmet_r_2198 [endoplasmic reticulum membrane] => stearoyl-CoA [endoplasmic reticulum membrane] + AMP [endoplasmic reticulum membrane] + diphosphate [endoplasmic reticulum membrane]. fatty-acid--CoA ligase (octadecanoate), ER membrane (No1), encoded by FAA4 [YMR246W].
- stearoyl-CoA [endoplasmic reticulum membrane] => stearoyl-CoA [cytoplasm]. stearoyl-CoA transport, cytoplasm-ER membrane (reversible), no gene assigned.
- stearoyl-CoA [cytoplasm] => stearoyl-CoA [endoplasmic reticulum membrane]. stearoyl-CoA transport, cytoplasm-ER membrane, no gene assigned.
- stearoyl-CoA [endoplasmic reticulum membrane] + sn-2-acyl-1-lysophosphatidylinositol (16:1) [endoplasmic reticulum membrane] + 0.0047081 prot_P38226 [cytoplasm] => coenzyme A [endoplasmic reticulum membrane] + 1-phosphatidyl-1D-myo-inositol (1-18:0, 2-16:1) [endoplasmic reticulum membrane]. lysoPI acyltransferase (1-18:0, 2-16:1), ER membrane (No1), encoded by CST26 [YBR042C].
- 1-phosphatidyl-1D-myo-inositol (1-18:0, 2-16:1) [endoplasmic reticulum membrane] => 1-phosphatidyl-1D-myo-inositol (1-18:0, 2-16:1) [Golgi membrane]. 1-phosphatidyl-1D-myo-inositol (1-18:0, 2-16:1) transport, ER membrane-Golgi membrane, no gene assigned.
- 1-phosphatidyl-1D-myo-inositol (1-18:0, 2-16:1) [Golgi membrane] => 1-phosphatidyl-1D-myo-inositol (1-18:0, 2-16:1) [endoplasmic reticulum membrane]. 1-phosphatidyl-1D-myo-inositol (1-18:0, 2-16:1) transport, ER membrane-Golgi membrane (reversible), no gene assigned.
- 1-phosphatidyl-1D-myo-inositol (1-18:0, 2-16:1) [endoplasmic reticulum membrane] => 1-phosphatidyl-1D-myo-inositol (1-18:0, 2-16:1) [vacuolar membrane]. 1-phosphatidyl-1D-myo-inositol (1-18:0, 2-16:1) transport, ER membrane-vacuolar membrane, no gene assigned.
- 1-phosphatidyl-1D-myo-inositol (1-18:0, 2-16:1) [vacuolar membrane] => 1-phosphatidyl-1D-myo-inositol (1-18:0, 2-16:1) [endoplasmic reticulum membrane]. 1-phosphatidyl-1D-myo-inositol (1-18:0, 2-16:1) transport, ER membrane-vacuolar membrane (reversible), no gene assigned.
- 1-phosphatidyl-1D-myo-inositol (1-18:0, 2-16:1) [endoplasmic reticulum membrane] => 1-phosphatidyl-1D-myo-inositol (1-18:0, 2-16:1) [cell envelope]. 1-phosphatidyl-1D-myo-inositol (1-18:0, 2-16:1) transport, ER membrane-cell envelope, no gene assigned.
- 1-phosphatidyl-1D-myo-inositol (1-18:0, 2-16:1) [cell envelope] => 1-phosphatidyl-1D-myo-inositol (1-18:0, 2-16:1) [endoplasmic reticulum membrane]. 1-phosphatidyl-1D-myo-inositol (1-18:0, 2-16:1) transport, ER membrane-cell envelope (reversible), no gene assigned.
- 1-phosphatidyl-1D-myo-inositol (1-18:0, 2-16:1) [endoplasmic reticulum membrane] => 1-phosphatidyl-1D-myo-inositol (1-18:0, 2-16:1) [nucleus]. 1-phosphatidyl-1D-myo-inositol (1-18:0, 2-16:1) transport, ER membrane-nucleus, no gene assigned.
- 1-phosphatidyl-1D-myo-inositol (1-18:0, 2-16:1) [nucleus] => 1-phosphatidyl-1D-myo-inositol (1-18:0, 2-16:1) [endoplasmic reticulum membrane]. 1-phosphatidyl-1D-myo-inositol (1-18:0, 2-16:1) transport, ER membrane-nucleus (reversible), no gene assigned.
- 1-phosphatidyl-1D-myo-inositol (1-18:0, 2-16:1) [endoplasmic reticulum membrane] => 1-phosphatidyl-1D-myo-inositol (1-18:0, 2-16:1) [cytoplasm]. 1-phosphatidyl-1D-myo-inositol (1-18:0, 2-16:1) transport, cytoplasm-ER membrane (reversible), no gene assigned.
- 1-phosphatidyl-1D-myo-inositol (1-18:0, 2-16:1) [cytoplasm] => 1-phosphatidyl-1D-myo-inositol (1-18:0, 2-16:1) [endoplasmic reticulum membrane]. 1-phosphatidyl-1D-myo-inositol (1-18:0, 2-16:1) transport, cytoplasm-ER membrane, no gene assigned.
- coenzyme A [endoplasmic reticulum membrane] + 1-phosphatidyl-1D-myo-inositol (1-18:0, 2-16:1) [endoplasmic reticulum membrane] + 5.31124e-05 prot_P38226 [cytoplasm] => stearoyl-CoA [endoplasmic reticulum membrane] + sn-2-acyl-1-lysophosphatidylinositol (16:1) [endoplasmic reticulum membrane]. lysoPI acyltransferase (1-18:0, 2-16:1), ER membrane (reversible) (No1), encoded by CST26 [YBR042C].
- stearoyl-CoA [endoplasmic reticulum membrane] + sn-2-acyl-1-lysophosphatidylinositol (18:1) [endoplasmic reticulum membrane] + 0.0047081 prot_P38226 [cytoplasm] => coenzyme A [endoplasmic reticulum membrane] + 1-phosphatidyl-1D-myo-inositol (1-18:0, 2-18:1) [endoplasmic reticulum membrane]. lysoPI acyltransferase (1-18:0, 2-18:1), ER membrane (No1), encoded by CST26 [YBR042C].
- 1-phosphatidyl-1D-myo-inositol (1-18:0, 2-18:1) [endoplasmic reticulum membrane] => 1-phosphatidyl-1D-myo-inositol (1-18:0, 2-18:1) [Golgi membrane]. 1-phosphatidyl-1D-myo-inositol (1-18:0, 2-18:1) transport, ER membrane-Golgi membrane, no gene assigned.
- 1-phosphatidyl-1D-myo-inositol (1-18:0, 2-18:1) [Golgi membrane] => 1-phosphatidyl-1D-myo-inositol (1-18:0, 2-18:1) [endoplasmic reticulum membrane]. 1-phosphatidyl-1D-myo-inositol (1-18:0, 2-18:1) transport, ER membrane-Golgi membrane (reversible), no gene assigned.
- 1-phosphatidyl-1D-myo-inositol (1-18:0, 2-18:1) [endoplasmic reticulum membrane] => 1-phosphatidyl-1D-myo-inositol (1-18:0, 2-18:1) [vacuolar membrane]. 1-phosphatidyl-1D-myo-inositol (1-18:0, 2-18:1) transport, ER membrane-vacuolar membrane, no gene assigned.
- 1-phosphatidyl-1D-myo-inositol (1-18:0, 2-18:1) [vacuolar membrane] => 1-phosphatidyl-1D-myo-inositol (1-18:0, 2-18:1) [endoplasmic reticulum membrane]. 1-phosphatidyl-1D-myo-inositol (1-18:0, 2-18:1) transport, ER membrane-vacuolar membrane (reversible), no gene assigned.
- 1-phosphatidyl-1D-myo-inositol (1-18:0, 2-18:1) [endoplasmic reticulum membrane] => 1-phosphatidyl-1D-myo-inositol (1-18:0, 2-18:1) [cell envelope]. 1-phosphatidyl-1D-myo-inositol (1-18:0, 2-18:1) transport, ER membrane-cell envelope, no gene assigned.
- 1-phosphatidyl-1D-myo-inositol (1-18:0, 2-18:1) [cell envelope] => 1-phosphatidyl-1D-myo-inositol (1-18:0, 2-18:1) [endoplasmic reticulum membrane]. 1-phosphatidyl-1D-myo-inositol (1-18:0, 2-18:1) transport, ER membrane-cell envelope (reversible), no gene assigned.
- 1-phosphatidyl-1D-myo-inositol (1-18:0, 2-18:1) [endoplasmic reticulum membrane] => 1-phosphatidyl-1D-myo-inositol (1-18:0, 2-18:1) [nucleus]. 1-phosphatidyl-1D-myo-inositol (1-18:0, 2-18:1) transport, ER membrane-nucleus, no gene assigned.
- 1-phosphatidyl-1D-myo-inositol (1-18:0, 2-18:1) [nucleus] => 1-phosphatidyl-1D-myo-inositol (1-18:0, 2-18:1) [endoplasmic reticulum membrane]. 1-phosphatidyl-1D-myo-inositol (1-18:0, 2-18:1) transport, ER membrane-nucleus (reversible), no gene assigned.
- 1-phosphatidyl-1D-myo-inositol (1-18:0, 2-18:1) [endoplasmic reticulum membrane] => 1-phosphatidyl-1D-myo-inositol (1-18:0, 2-18:1) [cytoplasm]. 1-phosphatidyl-1D-myo-inositol (1-18:0, 2-18:1) transport, cytoplasm-ER membrane (reversible), no gene assigned.
- 1-phosphatidyl-1D-myo-inositol (1-18:0, 2-18:1) [cytoplasm] => 1-phosphatidyl-1D-myo-inositol (1-18:0, 2-18:1) [endoplasmic reticulum membrane]. 1-phosphatidyl-1D-myo-inositol (1-18:0, 2-18:1) transport, cytoplasm-ER membrane, no gene assigned.
- coenzyme A [endoplasmic reticulum membrane] + 1-phosphatidyl-1D-myo-inositol (1-18:0, 2-18:1) [endoplasmic reticulum membrane] + 5.31124e-05 prot_P38226 [cytoplasm] => stearoyl-CoA [endoplasmic reticulum membrane] + sn-2-acyl-1-lysophosphatidylinositol (18:1) [endoplasmic reticulum membrane]. lysoPI acyltransferase (1-18:0, 2-18:1), ER membrane (reversible) (No1), encoded by CST26 [YBR042C].
- sn-2-acyl-1-lysophosphatidylinositol (18:1) [endoplasmic reticulum membrane] => 0.592621 sn-2-acyl-1-lysophosphatidylinositol backbone [endoplasmic reticulum membrane] + 0.282467 C18:1 chain [cytoplasm]. sn-2-acyl-1-lysophosphatidylinositol (18:1) [endoplasmic reticulum membrane] SLIME rxn, no gene assigned.
- sn-2-acyl-1-lysophosphatidylinositol backbone [endoplasmic reticulum membrane] => sn-2-acyl-1-lysophosphatidylinositol backbone [cytoplasm]. sn-2-acyl-1-lysophosphatidylinositol transport, no gene assigned.
- sn-2-acyl-1-lysophosphatidylinositol (16:1) [endoplasmic reticulum membrane] => 0.564567 sn-2-acyl-1-lysophosphatidylinositol backbone [endoplasmic reticulum membrane] + 0.254413 C16:1 chain [cytoplasm]. sn-2-acyl-1-lysophosphatidylinositol (16:1) [endoplasmic reticulum membrane] SLIME rxn, no gene assigned.
- stearoyl-CoA [cytoplasm] => stearoyl-CoA [lipid particle]. stearoyl-CoA transport, cytoplasm-lipid particle, no gene assigned.

Subsystem: Transport